A KEGG organism pathway
Organism: Vibrio tubiashii (Prokaryotes > Bacteria > other Gammaproteobacteria > Vibrio)
Genes are placed on KEGG's reference pathway by orthology. The organism may not use every step.
Only part of this genome's gene assignments is listed here. (part 3 of 3)

[Further reactions]
* L-Proline <=> (S)-1-Pyrroline-5-carboxylate. L-Proline + Quinone <=> (S)-1-Pyrroline-5-carboxylate + Hydroquinone (R01253, EC 1.5.5.2). Catalysed by RHH-type transcriptional regulator, proline utilization regulon repressor / proline dehydrogenase / delta 1-pyrroline-5-carboxylate dehydrogenase: IX91_22020.
* ATP + Glycerol <=> ADP + sn-Glycerol 3-phosphate (R00847, EC 2.7.1.30). Catalysed by glycerol kinase: glpK (IX91_03245).
* Links Triacylglycerol and 1,2-Diacyl-sn-glycerol. Triacylglycerol + H2O <=> 1,2-Diacyl-sn-glycerol + Fatty acid (R02250, EC 3.1.1.3). Catalysed by triacylglycerol lipase: IX91_06070.
* CDP-diacylglycerol <=> Phosphatidylserine. CDP-diacylglycerol + L-Serine <=> CMP + Phosphatidylserine (R01800, EC 2.7.8.8). Catalysed by CDP-diacylglycerol---serine O-phosphatidyltransferase: pssA (IX91_00805).
* Phosphatidylserine <=> Phosphatidylethanolamine. Phosphatidylserine <=> Phosphatidylethanolamine + CO2 (R02055, EC 4.1.1.65). Catalysed by phosphatidylserine decarboxylase: IX91_13915.
* Phosphatidate <=> CDP-diacylglycerol. CTP + Phosphatidate <=> Diphosphate + CDP-diacylglycerol (R01799, EC 2.7.7.41). Catalysed by phosphatidate cytidylyltransferase: IX91_11905.
* Phosphatidate <=> 1-Acyl-sn-glycerol 3-phosphate. Phosphatidate + CoA <=> 1-Acyl-sn-glycerol 3-phosphate + Acyl-CoA (R02241, EC 2.3.1.51). Catalysed by 1-acyl-sn-glycerol-3-phosphate acyltransferase: IX91_01640, IX91_03635.
* 1,2-Diacyl-sn-glycerol <=> Phosphatidate. ATP + 1,2-Diacyl-sn-glycerol <=> ADP + Phosphatidate (R02240, EC 2.7.1.107). Catalysed by diacylglycerol kinase (ATP): IX91_13725, IX91_14525.
* ADP <=> ATP. ATP + NDP <=> ADP + Nucleoside triphosphate (R00331, EC 2.7.4.6). Catalysed by nucleoside-diphosphate kinase: IX91_02970.
* L-Glutamate 5-semialdehyde <=> L-Glutamyl 5-phosphate. L-Glutamate 5-semialdehyde + Orthophosphate + NADP+ <=> L-Glutamyl 5-phosphate + NADPH + H+ (R03313, EC 1.2.1.41). Catalysed by glutamate-5-semialdehyde dehydrogenase: IX91_11990.
* N-Acetyl-L-glutamate 5-semialdehyde <=> N-Acetyl-L-glutamate 5-phosphate. N-Acetyl-L-glutamate 5-semialdehyde + Orthophosphate + NADP+ <=> N-Acetyl-L-glutamate 5-phosphate + NADPH + H+ (R03443, EC 1.2.1.38). Catalysed by N-acetyl-gamma-glutamyl-phosphate reductase: IX91_14235.
* sn-Glycerol 3-phosphate <=> Glycerone phosphate. sn-Glycerol 3-phosphate + NAD+ <=> Glycerone phosphate + NADH + H+ (R00842, EC 1.1.1.94). Catalysed by glycerol-3-phosphate dehydrogenase (NAD(P)+): IX91_14260.
* sn-Glycerol 3-phosphate <=> Glycerone phosphate. sn-Glycerol 3-phosphate + NADP+ <=> Glycerone phosphate + NADPH + H+ (R00844, EC 1.1.1.94). Catalysed by glycerol-3-phosphate dehydrogenase (NAD(P)+): IX91_14260.
* sn-Glycerol 3-phosphate <=> Glycerone phosphate. sn-Glycerol 3-phosphate + FAD <=> Glycerone phosphate + FADH2 (R00848, EC 1.1.5.3). Catalysed by glycerol-3-phosphate dehydrogenase: glpD (IX91_03235), IX91_06425.
* sn-Glycerol 3-phosphate <=> 1-Acyl-sn-glycerol 3-phosphate. sn-Glycerol 3-phosphate + Acyl-CoA <=> 1-Acyl-sn-glycerol 3-phosphate + CoA (R00851, EC 2.3.1.15). Catalysed by glycerol-3-phosphate O-acyltransferase: IX91_14530.
* sn-Glycerol 3-phosphate <=> 1-Acyl-sn-glycerol 3-phosphate. Acyl phosphate + sn-Glycerol 3-phosphate <=> 1-Acyl-sn-glycerol 3-phosphate + Orthophosphate (R12241, EC 2.3.1.275). Catalysed by acyl phosphate:glycerol-3-phosphate acyltransferase: IX91_02135.
* D-Ribulose 5-phosphate <=> D-Xylulose 5-phosphate (R01529, EC 5.1.3.1). Catalysed by ribulose-phosphate 3-epimerase: IX91_14140, IX91_23055.
* 2-Polyprenyl-6-methoxy-1,4-benzoquinone <=> 2-Polyprenyl-3-methyl-6-methoxy-1,4-benzoquinone. 2-Polyprenyl-6-methoxy-1,4-benzoquinone + S-Adenosyl-L-methionine <=> 2-Polyprenyl-3-methyl-6-methoxy-1,4-benzoquinone + S-Adenosyl-L-homocysteine (R08774). Catalysed by demethylmenaquinone methyltransferase / 2-methoxy-6-polyprenyl-1,4-benzoquinol methylase: ubiE.
* 2-Polyprenyl-3-methyl-6-methoxy-1,4-benzoquinone <=> 2-Polyprenyl-3-methyl-5-hydroxy-6-methoxy-1,4-benzoquinone. 2-Polyprenyl-3-methyl-6-methoxy-1,4-benzoquinone + Reduced acceptor + Oxygen <=> 2-Polyprenyl-3-methyl-5-hydroxy-6-methoxy-1,4-benzoquinone + Acceptor + H2O (R08775, EC 1.14.13.-). Catalysed by 3-demethoxyubiquinol 3-hydroxylase: ubiF.
* D-Fructose 6-phosphate <=> D-Fructose 1,6-bisphosphate. ATP + D-Fructose 6-phosphate <=> ADP + D-Fructose 1,6-bisphosphate (R00756, EC 2.7.1.11). Catalysed by 6-phosphofructokinase 1: IX91_14095.
* D-Fructose 1,6-bisphosphate <=> Glycerone phosphate + D-Glyceraldehyde 3-phosphate (R01068, EC 4.1.2.13). Catalysed by fructose-bisphosphate aldolase, class II: IX91_01865.
* D-Glyceraldehyde 3-phosphate <=> Glycerone phosphate (R01015, EC 5.3.1.1). Catalysed by triosephosphate isomerase (TIM): IX91_14050.
* D-Glyceraldehyde 3-phosphate <=> 3-Phospho-D-glyceroyl phosphate. D-Glyceraldehyde 3-phosphate + Orthophosphate + NAD+ <=> 3-Phospho-D-glyceroyl phosphate + NADH + H+ (R01061, EC 1.2.1.12). Catalysed by glyceraldehyde 3-phosphate dehydrogenase (phosphorylating): IX91_05180, IX91_21670.
* D-Glyceraldehyde 3-phosphate + D-Fructose 6-phosphate <=> D-Erythrose 4-phosphate + D-Xylulose 5-phosphate. D-Fructose 6-phosphate + D-Glyceraldehyde 3-phosphate <=> D-Erythrose 4-phosphate + D-Xylulose 5-phosphate (R01067, EC 2.2.1.1). Catalysed by transketolase: IX91_01845, IX91_19020, IX91_23035.
* D-Glyceraldehyde 3-phosphate + Sedoheptulose 7-phosphate <=> D-Xylulose 5-phosphate + D-Ribose 5-phosphate. Sedoheptulose 7-phosphate + D-Glyceraldehyde 3-phosphate <=> D-Ribose 5-phosphate + D-Xylulose 5-phosphate (R01641, EC 2.2.1.1). Catalysed by transketolase: IX91_01845, IX91_19020, IX91_23035.
* D-Ribose 5-phosphate <=> 5-Phospho-alpha-D-ribose 1-diphosphate. ATP + D-Ribose 5-phosphate <=> AMP + 5-Phospho-alpha-D-ribose 1-diphosphate (R01049, EC 2.7.6.1). Catalysed by ribose-phosphate pyrophosphokinase: IX91_11150.
* D-Ribose 5-phosphate <=> D-Ribulose 5-phosphate (R01056, EC 5.3.1.6). Catalysed by ribose 5-phosphate isomerase A: IX91_12920, IX91_23030.
* D-Glyceraldehyde 3-phosphate + Sedoheptulose 7-phosphate <=> D-Erythrose 4-phosphate + D-Fructose 6-phosphate. Sedoheptulose 7-phosphate + D-Glyceraldehyde 3-phosphate <=> D-Erythrose 4-phosphate + D-Fructose 6-phosphate (R08575, EC 2.2.1.2). Catalysed by transaldolase: IX91_19025, IX91_23040.
* D-Fructose 6-phosphate <=> D-Fructose 1,6-bisphosphate. D-Fructose 1,6-bisphosphate + H2O <=> D-Fructose 6-phosphate + Orthophosphate (R00762, EC 3.1.3.11). Catalysed by fructose-1,6-bisphosphatase II: IX91_14405; fructose-1,6-bisphosphatase I: IX91_13560.
* 2-Oxoadipate <=> Glutaryl-CoA. 2-Oxoadipate + CoA + NAD+ <=> Glutaryl-CoA + CO2 + NADH + H+ (R01933, EC 1.2.1.-). Catalysed by dihydrolipoyl dehydrogenase: IX91_02315; 2-oxoglutarate dehydrogenase E2 component (dihydrolipoamide succinyltransferase): IX91_04140.
* Indole <=> L-Tryptophan. L-Serine + Indole <=> L-Tryptophan + H2O (R00674, EC 4.2.1.20). Catalysed by tryptophan synthase alpha chain: IX91_09055; tryptophan synthase beta chain: IX91_09050.
* L-Arginine <=> L-Citrulline. L-Arginine + H2O <=> L-Citrulline + Ammonia (R00552, EC 3.5.3.6). Catalysed by arginine deiminase: IX91_01010, IX91_13360.
* L-Arginine <=> Agmatine. L-Arginine <=> Agmatine + CO2 (R00566, EC 4.1.1.19). Catalysed by arginine decarboxylase: IX91_16555.
* Agmatine <=> Putrescine. Agmatine + H2O <=> Putrescine + Urea (R01157, EC 3.5.3.11). Catalysed by agmatinase: IX91_16550.
* Prephenate <=> 3-(4-Hydroxyphenyl)pyruvate. Prephenate + NAD+ <=> 3-(4-Hydroxyphenyl)pyruvate + CO2 + NADH + H+ (R01728, EC 1.3.1.12). Catalysed by chorismate mutase / prephenate dehydrogenase: tyrA.
* Isocitrate <=> Oxalosuccinate. Isocitrate + NADP+ <=> Oxalosuccinate + NADPH + H+ (R01899, EC 1.1.1.42). Catalysed by isocitrate dehydrogenase: IX91_05395.
* Oxalosuccinate <=> 2-Oxoglutarate. Oxalosuccinate <=> 2-Oxoglutarate + CO2 (R00268, EC 1.1.1.42). Catalysed by isocitrate dehydrogenase: IX91_05395.
* (S)-Malate <=> Fumarate. (S)-Malate <=> Fumarate + H2O (R01082, EC 4.2.1.2). Catalysed by fumarate hydratase, class I: IX91_08840; fumarate hydratase, class II: aspA (IX91_18510).
* D-Glucose 1-phosphate <=> alpha-D-Glucose 6-phosphate (R00959, EC 5.4.2.2). Catalysed by phosphoglucomutase: IX91_04095.
* alpha-D-Glucose 6-phosphate <=> beta-D-Glucose 6-phosphate (R02739, EC 5.1.3.15, 5.3.1.9). Catalysed by glucose-6-phosphate 1-epimerase: IX91_05175; glucose-6-phosphate isomerase: pgi (IX91_13645).
* beta-D-Glucose 6-phosphate <=> D-Glucono-1,5-lactone 6-phosphate. beta-D-Glucose 6-phosphate + NADP+ <=> D-Glucono-1,5-lactone 6-phosphate + NADPH + H+ (R02736, EC 1.1.1.363, 1.1.1.49). Catalysed by glucose-6-phosphate 1-dehydrogenase: IX91_19715.
* D-Glucono-1,5-lactone 6-phosphate <=> 6-Phospho-D-gluconate. D-Glucono-1,5-lactone 6-phosphate + H2O <=> 6-Phospho-D-gluconate (R02035, EC 3.1.1.31). Catalysed by 6-phosphogluconolactonase: IX91_19720; 6-phosphogluconolactonase: IX91_15915.
* 6-Phospho-D-gluconate <=> D-Ribulose 5-phosphate. 6-Phospho-D-gluconate + NADP+ <=> D-Ribulose 5-phosphate + CO2 + NADPH + H+ (R01528, EC 1.1.1.44). Catalysed by 6-phosphogluconate dehydrogenase: IX91_17410, IX91_19725.
* 6-Phospho-D-gluconate <=> D-Ribulose 5-phosphate. 6-Phospho-D-gluconate + NAD+ <=> D-Ribulose 5-phosphate + CO2 + NADH + H+ (R10221, EC 1.1.1.343). Catalysed by 6-phosphogluconate dehydrogenase: IX91_17410, IX91_19725.
* beta-D-Glucose 6-phosphate <=> D-Glucono-1,5-lactone 6-phosphate. beta-D-Glucose 6-phosphate + NAD+ <=> D-Glucono-1,5-lactone 6-phosphate + NADH + H+ (R10907, EC 1.1.1.363). Catalysed by glucose-6-phosphate 1-dehydrogenase: IX91_19715.
* alpha-D-Glucose 6-phosphate <=> beta-D-Fructose 6-phosphate (R02740, EC 5.3.1.9). Catalysed by glucose-6-phosphate isomerase: pgi.
* alpha-D-Glucose 6-phosphate <=> D-Fructose 6-phosphate (R13199, EC 5.3.1.9). Catalysed by glucose-6-phosphate isomerase: pgi.
* D-Glucose 1-phosphate <=> D-Glucose 6-phosphate (R08639, EC 5.4.2.2). Catalysed by phosphoglucomutase: IX91_04095.
* D-Glucono-1,5-lactone <=> D-Gluconic acid. D-Glucono-1,5-lactone + H2O <=> D-Gluconic acid (R01519, EC 3.1.1.17). Catalysed by gluconolactonase: IX91_17635.
* D-Gluconic acid <=> 6-Phospho-D-gluconate. ATP + D-Gluconic acid <=> ADP + 6-Phospho-D-gluconate (R01737, EC 2.7.1.12). Catalysed by gluconokinase: IX91_17405.
* D-Glucose 6-phosphate <=> D-Fructose 6-phosphate (R00771, EC 5.3.1.9). Catalysed by glucose-6-phosphate isomerase: pgi.
* 1D-myo-Inositol 3-phosphate <=> myo-Inositol. 1D-myo-Inositol 3-phosphate + H2O <=> myo-Inositol + Orthophosphate (R01187, EC 3.1.3.25). Catalysed by myo-inositol-1(or 4)-monophosphatase: IX91_02915.
* Starch <=> D-Glucose 1-phosphate. Starch + Orthophosphate <=> Amylose + D-Glucose 1-phosphate (R02111, EC 2.4.1.1). Catalysed by glycogen phosphorylase: IX91_22990; 4-alpha-glucanotransferase: IX91_22985; pullulanase: IX91_19780.
* Starch <=> Maltose + Dextrin. Starch <=> Dextrin + Maltose (R02112, EC 3.2.1.1). Catalysed by alpha-amylase: IX91_17310, IX91_18530, IX91_21415.
* Maltodextrin <=> Maltose. Maltodextrin + H2O <=> Maltose (R11262, EC 3.2.1.1). Catalysed by alpha-amylase: IX91_17310, IX91_18530, IX91_21415.
* L-Homoserine <=> O-Succinyl-L-homoserine. Succinyl-CoA + L-Homoserine <=> CoA + O-Succinyl-L-homoserine (R01777, EC 2.3.1.46). Catalysed by homoserine O-succinyltransferase/O-acetyltransferase: IX91_07010.
* O-Succinyl-L-homoserine <=> Succinate + L-Cystathionine. O-Succinyl-L-homoserine + L-Cysteine <=> L-Cystathionine + Succinate (R03260, EC 2.5.1.48). Catalysed by cystathionine gamma-synthase: IX91_14385.
* Succinate <=> Succinyl-CoA. ATP + Succinate + CoA <=> ADP + Orthophosphate + Succinyl-CoA (R00405, EC 6.2.1.5). Catalysed by succinyl-CoA synthetase alpha subunit: IX91_04150; succinyl-CoA synthetase beta subunit: sucC (IX91_04145).
* Succinate <=> Fumarate. Quinone + Succinate <=> Hydroquinone + Fumarate (R02164, EC 1.3.5.1). Catalysed by succinate dehydrogenase flavoprotein subunit: sdhA (IX91_04125); succinate dehydrogenase iron-sulfur subunit: sdhB (IX91_04130); succinate dehydrogenase membrane anchor subunit: sdhD (IX91_04120); succinate dehydrogenase flavoprotein subunit: IX91_14315; succinate dehydrogenase iron-sulfur subunit: IX91_14320.
* L-Threonine <=> Glycine. L-Threonine <=> Glycine + Acetaldehyde (R00751, EC 4.1.2.48). Catalysed by threonine aldolase: IX91_21060.
* L-Threonine <=> 2-Oxobutanoate. L-Threonine <=> 2-Oxobutanoate + Ammonia (R00996, EC 4.3.1.19). Catalysed by threonine dehydratase: IX91_00085.
* Fe-coproporphyrin III <=> Coproporphyrin III. Fe-coproporphyrin III + 2 H+ <=> Coproporphyrin III + Fe2+ (R11329, EC 4.99.1.9). Catalysed by protoporphyrin/coproporphyrin ferrochelatase: IX91_11435.
* Aminofructose 6-phosphate <=> Iminoerythrose 4-phosphate. Aminofructose 6-phosphate + D-Ribose 5-phosphate <=> Iminoerythrose 4-phosphate + Sedoheptulose 7-phosphate (R06590, EC 2.2.1.1). Catalysed by transketolase: IX91_01845, IX91_19020, IX91_23035.
* AMP <=> ADP. ATP + AMP <=> 2 ADP (R00127, EC 2.7.4.3). Catalysed by adenylate kinase: IX91_11440.
* IMP <=> 1-(5'-Phosphoribosyl)-5-formamido-4-imidazolecarboxamide. IMP + H2O <=> 1-(5'-Phosphoribosyl)-5-formamido-4-imidazolecarboxamide (R01127, EC 3.5.4.10). Catalysed by phosphoribosylaminoimidazolecarboxamide formyltransferase / IMP cyclohydrolase: purH (IX91_00885).
* IMP <=> Xanthosine 5'-phosphate. IMP + NAD+ + H2O <=> Xanthosine 5'-phosphate + NADH + H+ (R01130, EC 1.1.1.205). Catalysed by IMP dehydrogenase: IX91_03560.
* Xanthosine 5'-phosphate <=> Xanthine. Xanthosine 5'-phosphate + Diphosphate <=> Xanthine + 5-Phospho-alpha-D-ribose 1-diphosphate (R02142, EC 2.4.2.22, 2.4.2.8). Catalysed by hypoxanthine phosphoribosyltransferase: IX91_02325; xanthine phosphoribosyltransferase: IX91_12010.
* Xanthosine 5'-phosphate <=> Xanthosine. Xanthosine 5'-phosphate + H2O <=> Xanthosine + Orthophosphate (R02719, EC 3.1.3.5). Catalysed by 5'-nucleotidase: IX91_19805; 5'/3'-nucleotidase: IX91_02175; 5'-nucleotidase / UDP-sugar diphosphatase: ushA (IX91_11105), IX91_21070.
* Xanthosine <=> Xanthine. Xanthosine + Orthophosphate <=> Xanthine + alpha-D-Ribose 1-phosphate (R02297, EC 2.4.2.1). Catalysed by purine-nucleoside phosphorylase: deoD (IX91_12200), deoD (IX91_21915); purine/pyrimidine-nucleoside phosphorylase: IX91_17340.
* L-Asparagine <=> L-Aspartate. L-Asparagine + H2O <=> L-Aspartate + Ammonia (R00485, EC 3.5.1.1). Catalysed by L-asparaginase: ansA (IX91_10325); L-asparaginase / beta-aspartyl-peptidase: IX91_01140.
* Sulfate <=> Adenylyl sulfate. ATP + Sulfate <=> Diphosphate + Adenylyl sulfate (R00529, EC 2.7.7.4). Catalysed by sulfate adenylyltransferase subunit 1: IX91_01355; sulfate adenylyltransferase subunit 2: IX91_01350.
* L-Asparagine <=> L-Aspartate. ATP + L-Aspartate + L-Glutamine + H2O <=> AMP + Diphosphate + L-Asparagine + L-Glutamate (R00578, EC 6.3.5.4). Catalysed by asparagine synthase (glutamine-hydrolysing): asnB (IX91_04030).
* N-Acetylornithine <=> L-Ornithine. N-Acetylornithine + H2O <=> Acetate + L-Ornithine (R00669, EC 3.5.1.16). Catalysed by acetylornithine deacetylase: IX91_14240.
* (S)-Lactate <=> Pyruvate. (S)-Lactate + NAD+ <=> Pyruvate + NADH + H+ (R00703, EC 1.1.1.27). Catalysed by L-lactate dehydrogenase: IX91_08305.
* Ethanol <=> Acetaldehyde. Ethanol + NAD+ <=> Acetaldehyde + NADH + H+ (R00754, EC 1.1.1.1). Catalysed by S-(hydroxymethyl)glutathione dehydrogenase / alcohol dehydrogenase: IX91_14505; acetaldehyde dehydrogenase / alcohol dehydrogenase: IX91_10630; alcohol dehydrogenase: IX91_21220.
* 5-Phosphoribosylamine <=> 5-Phospho-alpha-D-ribose 1-diphosphate. 5-Phosphoribosylamine + Diphosphate + L-Glutamate <=> L-Glutamine + 5-Phospho-alpha-D-ribose 1-diphosphate + H2O (R01072, EC 2.4.2.14). Catalysed by amidophosphoribosyltransferase: IX91_04610.
* L-Leucine <=> 4-Methyl-2-oxopentanoate. L-Leucine + 2-Oxoglutarate <=> 4-Methyl-2-oxopentanoate + L-Glutamate (R01090, EC 2.6.1.42). Catalysed by branched-chain amino acid aminotransferase: IX91_00095.
* Butanoyl-CoA <=> Crotonoyl-CoA. Butanoyl-CoA + NAD+ <=> Crotonoyl-CoA + NADH + H+ (R01171, EC 1.3.1.44). Catalysed by enoyl-[acyl-carrier protein] reductase / trans-2-enoyl-CoA reductase (NAD+): IX91_05775, IX91_19955.
* alpha-D-Glucose <=> beta-D-Glucose (R01602, EC 5.1.3.3). Catalysed by aldose 1-epimerase: galM (IX91_03185).
* Apo-[acyl-carrier protein] <=> Acyl-carrier protein. CoA + Apo-[acyl-carrier protein] <=> Adenosine 3',5'-bisphosphate + Acyl-carrier protein (R01625, EC 2.7.8.7). Catalysed by holo-[acyl-carrier protein] synthase: IX91_12805; enterobactin synthetase component D / holo-[acyl-carrier protein] synthase: IX91_16075, IX91_18695.
* (S)-3-Hydroxybutanoyl-CoA <=> Acetoacetyl-CoA. (S)-3-Hydroxybutanoyl-CoA + NAD+ <=> Acetoacetyl-CoA + NADH + H+ (R01975, EC 1.1.1.35). Catalysed by 3-hydroxyacyl-CoA dehydrogenase / enoyl-CoA hydratase / 3-hydroxybutyryl-CoA epimerase: fadJ (IX91_04825); 3-hydroxyacyl-CoA dehydrogenase / enoyl-CoA hydratase / 3-hydroxybutyryl-CoA epimerase / enoyl-CoA isomerase: fadB (IX91_15325).
* N-Acetylornithine <=> N-Acetyl-L-glutamate 5-semialdehyde. N-Acetylornithine + 2-Oxoglutarate <=> N-Acetyl-L-glutamate 5-semialdehyde + L-Glutamate (R02283, EC 2.6.1.11). Catalysed by acetylornithine/N-succinyldiaminopimelate aminotransferase: IX91_01070.
* Prunasin <=> Mandelonitrile. Prunasin + H2O <=> Mandelonitrile + D-Glucose (R02558, EC 3.2.1.21). Catalysed by beta-glucosidase: IX91_16810; beta-glucosidase: IX91_10735.
* Prunasin <=> Amygdalin. Prunasin + D-Glucose <=> Amygdalin + H2O (R02985, EC 3.2.1.21). Catalysed by beta-glucosidase: IX91_16810; beta-glucosidase: IX91_10735.
* (S)-3-Hydroxybutanoyl-CoA <=> Crotonoyl-CoA. (S)-3-Hydroxybutanoyl-CoA <=> Crotonoyl-CoA + H2O (R03026, EC 4.2.1.17). Catalysed by 3-hydroxyacyl-CoA dehydrogenase / enoyl-CoA hydratase / 3-hydroxybutyryl-CoA epimerase: fadJ; 3-hydroxyacyl-CoA dehydrogenase / enoyl-CoA hydratase / 3-hydroxybutyryl-CoA epimerase / enoyl-CoA isomerase: fadB.
* Links (S)-2-Methylbutanoyl-CoA and CoA. (S)-2-Methylbutanoyl-CoA + Enzyme N6-(dihydrolipoyl)lysine <=> CoA + [Dihydrolipoyllysine-residue (2-methylpropanoyl)transferase] S-(2-methylbutanoyl)dihydrolipoyllysine (R03174, EC 2.3.1.168). Catalysed by 2-oxoisovalerate dehydrogenase E2 component (dihydrolipoyl transacylase): IX91_20930.
* 5-Phosphoribosylamine <=> 5'-Phosphoribosylglycinamide. ATP + 5-Phosphoribosylamine + Glycine <=> ADP + Orthophosphate + 5'-Phosphoribosylglycinamide (R04144, EC 6.3.4.13). Catalysed by phosphoribosylamine---glycine ligase: IX91_00880.
* 5'-Phosphoribosylglycinamide <=> 5'-Phosphoribosyl-N-formylglycinamide. 10-Formyltetrahydrofolate + 5'-Phosphoribosylglycinamide <=> Tetrahydrofolate + 5'-Phosphoribosyl-N-formylglycinamide (R04325, EC 2.1.2.2). Catalysed by phosphoribosylglycinamide formyltransferase 1: purN (IX91_03970).
* 5'-Phosphoribosyl-N-formylglycinamide <=> 2-(Formamido)-N1-(5'-phosphoribosyl)acetamidine. ATP + 5'-Phosphoribosyl-N-formylglycinamide + L-Glutamine + H2O <=> ADP + Orthophosphate + 2-(Formamido)-N1-(5'-phosphoribosyl)acetamidine + L-Glutamate (R04463, EC 6.3.5.3). Catalysed by phosphoribosylformylglycinamidine synthase: IX91_03945.
* 2-(Formamido)-N1-(5'-phosphoribosyl)acetamidine <=> Aminoimidazole ribotide. ATP + 2-(Formamido)-N1-(5'-phosphoribosyl)acetamidine <=> ADP + Orthophosphate + Aminoimidazole ribotide (R04208, EC 6.3.3.1). Catalysed by phosphoribosylformylglycinamidine cyclo-ligase: IX91_03975.
* Aminoimidazole ribotide <=> 5-Carboxyamino-1-(5-phospho-D-ribosyl)imidazole. ATP + Aminoimidazole ribotide + HCO3- <=> ADP + Orthophosphate + 5-Carboxyamino-1-(5-phospho-D-ribosyl)imidazole (R07404, EC 6.3.4.18). Catalysed by 5-(carboxyamino)imidazole ribonucleotide synthase: IX91_00205.
* 5-Carboxyamino-1-(5-phospho-D-ribosyl)imidazole <=> 1-(5-Phospho-D-ribosyl)-5-amino-4-imidazolecarboxylate (R07405, EC 5.4.99.18). Catalysed by 5-(carboxyamino)imidazole ribonucleotide mutase: IX91_00210.
* 1-(5-Phospho-D-ribosyl)-5-amino-4-imidazolecarboxylate <=> 1-(5'-Phosphoribosyl)-5-amino-4-(N-succinocarboxamide)-imidazole. ATP + 1-(5-Phospho-D-ribosyl)-5-amino-4-imidazolecarboxylate + L-Aspartate <=> ADP + Orthophosphate + 1-(5'-Phosphoribosyl)-5-amino-4-(N-succinocarboxamide)-imidazole (R04591, EC 6.3.2.6). Catalysed by phosphoribosylaminoimidazole-succinocarboxamide synthase: IX91_08330.
* 1-(5'-Phosphoribosyl)-5-amino-4-(N-succinocarboxamide)-imidazole <=> 1-(5'-Phosphoribosyl)-5-amino-4-imidazolecarboxamide. 1-(5'-Phosphoribosyl)-5-amino-4-(N-succinocarboxamide)-imidazole <=> Fumarate + 1-(5'-Phosphoribosyl)-5-amino-4-imidazolecarboxamide (R04559, EC 4.3.2.2). Catalysed by adenylosuccinate lyase: IX91_05905.
* 1-(5'-Phosphoribosyl)-5-amino-4-imidazolecarboxamide <=> 1-(5'-Phosphoribosyl)-5-formamido-4-imidazolecarboxamide. 10-Formyltetrahydrofolate + 1-(5'-Phosphoribosyl)-5-amino-4-imidazolecarboxamide <=> Tetrahydrofolate + 1-(5'-Phosphoribosyl)-5-formamido-4-imidazolecarboxamide (R04560, EC 2.1.2.3). Catalysed by phosphoribosylaminoimidazolecarboxamide formyltransferase / IMP cyclohydrolase: purH.
* 5'-Phosphoribosylglycinamide <=> 5'-Phosphoribosyl-N-formylglycinamide. Formate + ATP + 5'-Phosphoribosylglycinamide <=> ADP + Orthophosphate + 5'-Phosphoribosyl-N-formylglycinamide (R06974, EC 6.3.1.21). Catalysed by phosphoribosylglycinamide formyltransferase 2: IX91_06840.
* (2S,3S)-3-Hydroxy-2-methylbutanoyl-CoA <=> 2-Methylacetoacetyl-CoA. (2S,3S)-3-Hydroxy-2-methylbutanoyl-CoA + NAD+ <=> 2-Methylacetoacetyl-CoA + NADH + H+ (R04203, EC 1.1.1.35). Catalysed by 3-hydroxyacyl-CoA dehydrogenase / enoyl-CoA hydratase / 3-hydroxybutyryl-CoA epimerase: fadJ; 3-hydroxyacyl-CoA dehydrogenase / enoyl-CoA hydratase / 3-hydroxybutyryl-CoA epimerase / enoyl-CoA isomerase: fadB.
* (2S,3S)-3-Hydroxy-2-methylbutanoyl-CoA <=> 2-Methylbut-2-enoyl-CoA. (2S,3S)-3-Hydroxy-2-methylbutanoyl-CoA <=> 2-Methylbut-2-enoyl-CoA + H2O (R04204, EC 4.2.1.17). Catalysed by 3-hydroxyacyl-CoA dehydrogenase / enoyl-CoA hydratase / 3-hydroxybutyryl-CoA epimerase: fadJ; 3-hydroxyacyl-CoA dehydrogenase / enoyl-CoA hydratase / 3-hydroxybutyryl-CoA epimerase / enoyl-CoA isomerase: fadB.
* 2-Octaprenyl-6-methoxy-1,4-benzoquinone <=> 2-Octaprenyl-3-methyl-6-methoxy-1,4-benzoquinone. 2-Octaprenyl-6-methoxy-1,4-benzoquinone + S-Adenosyl-L-methionine <=> 2-Octaprenyl-3-methyl-6-methoxy-1,4-benzoquinone + S-Adenosyl-L-homocysteine (R04990). Catalysed by demethylmenaquinone methyltransferase / 2-methoxy-6-polyprenyl-1,4-benzoquinol methylase: ubiE.
* 2-Octaprenyl-3-methyl-5-hydroxy-6-methoxy-1,4-benzoquinone <=> Ubiquinone-8. 2-Octaprenyl-3-methyl-5-hydroxy-6-methoxy-1,4-benzoquinone + S-Adenosyl-L-methionine <=> Ubiquinone-8 + S-Adenosyl-L-homocysteine (R05614, EC 2.1.1.64). Catalysed by 2-polyprenyl-6-hydroxyphenyl methylase / 3-demethylubiquinone-9 3-methyltransferase: IX91_08375.
* dTDP-6-deoxy-beta-L-talose <=> dTDP-L-rhamnose (R10279, EC 5.1.3.25). Catalysed by dTDP-L-rhamnose 4-epimerase: IX91_00740.
* UDP-glucose <=> D-Glucose 1-phosphate. UTP + D-Glucose 1-phosphate <=> Diphosphate + UDP-glucose (R00289, EC 2.7.7.9). Catalysed by UTP--glucose-1-phosphate uridylyltransferase: IX91_13500.
* D-Fructose <=> D-Fructose 6-phosphate. ATP + D-Fructose <=> ADP + D-Fructose 6-phosphate (R00760, EC 2.7.1.4). Catalysed by fructokinase: IX91_06490.
* Sucrose <=> D-Fructose. Sucrose + H2O <=> D-Fructose + D-Glucose (R00801, EC 3.2.1.20, 3.2.1.26). Catalysed by alpha-glucosidase: IX91_18265; beta-fructofuranosidase: IX91_06485.
* (S)-3-Methyl-2-oxopentanoic acid + Enzyme N6-(lipoyl)lysine <=> [Dihydrolipoyllysine-residue (2-methylpropanoyl)transferase] S-(2-methylbutanoyl)dihydrolipoyllysine + CO2 (R04225, EC 1.2.4.4). Catalysed by 2-oxoisovalerate dehydrogenase E1 component subunit alpha: IX91_20920; 2-oxoisovalerate dehydrogenase E1 component subunit beta: IX91_20925.
* Enzyme N6-(dihydrolipoyl)lysine + NAD+ <=> Enzyme N6-(lipoyl)lysine + NADH + H+ (R07618, EC 1.8.1.4). Catalysed by dihydrolipoyl dehydrogenase: IX91_02315.
* Sinigrin-6-phosphate + H2O <=> Allyl isothiocyanate + Sulfate + D-Glucose 6-phosphate (R13792, EC 3.2.1.86). Catalysed by 6-phospho-beta-glucosidase: IX91_23370.

[Other genes on the map]
* IX91_14555: thiosulfate sulfurtransferase [K02439; EC 2.8.1.1]
* IX91_10220: phosphate acyltransferase [K03621; EC 2.3.1.274]
* IX91_18745: ornithine monooxygenase [K10531; EC 1.14.13.195, 1.14.13.196]
* IX91_22680: acyltransferase [K12251; EC 3.5.1.53]

Name of this pathway: Biosynthesis of secondary metabolites - Vibrio tubiashii
KEGG pathway vtu01110

[Modules complete in this genome]
* Valine/isoleucine biosynthesis, pyruvate => valine / 2-oxobutanoate => isoleucine (M00019)
* Cysteine biosynthesis, serine => cysteine (M00021)
* Shikimate pathway, phosphoenolpyruvate + erythrose-4P => chorismate (M00022)
* Tryptophan biosynthesis, chorismate => tryptophan (M00023)
* Phenylalanine biosynthesis, chorismate => phenylpyruvate => phenylalanine (M00024)
* Riboflavin biosynthesis, plants and bacteria, GTP => riboflavin/FMN/FAD (M00125)
* Histidine biosynthesis, PRPP => histidine (M00026)
* Glyoxylate cycle (M00012)
* Menaquinone biosynthesis, chorismate (+ polyprenyl-PP) => menaquinol (M00116)
* Ubiquinone biosynthesis, prokaryotes, chorismate (+ polyprenyl-PP) => ubiquinol (M00117)
* Threonine biosynthesis, aspartate => homoserine => threonine (M00018)
* Heme biosynthesis, plants and bacteria, glutamate => heme (M00121)
* Leucine biosynthesis, 2-oxoisovalerate => 2-oxoisocaproate (M00432)
* dTDP-L-Rha biosynthesis, Glc-1P => dTDP-L-Rha (M00793)
